# Cyanoamino acid metabolism - Corynebacterium glutamicum R
KEGG pathway cgt00460
Organism: Corynebacterium glutamicum R (Prokaryotes > Bacteria > Actinomycetota > Corynebacterium)
Projected from a reference pathway through KEGG orthologs, so not all of it need apply to this organism.
Class: Metabolism > Metabolism of other amino acids

Reactions:
L-Asparagine => L-Aspartate. L-Asparagine + H2O <=> L-Aspartate + Ammonia (R00485, EC 3.5.1.1). Catalysed by L-asparaginase: cgR_2025.
3-Cyano-L-alanine => gamma-Glutamyl-beta-cyanoalanine. 3-Cyano-L-alanine + L-Glutamate <=> gamma-Glutamyl-beta-cyanoalanine + H2O (R03970, EC 2.3.2.2). Catalysed by gamma-glutamyltranspeptidase / glutathione hydrolase: cgR_1056.
3-Aminopropiononitrile => gamma-Glutamyl-beta-aminopropiononitrile. 3-Aminopropiononitrile + L-Glutamate <=> gamma-Glutamyl-beta-aminopropiononitrile + H2O (R03971, EC 2.3.2.2). Catalysed by gamma-glutamyltranspeptidase / glutathione hydrolase: cgR_1056.
Dhurrin => (S)-4-Hydroxymandelonitrile. Dhurrin + H2O <=> (S)-4-Hydroxymandelonitrile + beta-D-Glucose (R10035, EC 3.2.1.21). Catalysed by beta-glucosidase: cgR_0402.
Glycine <=> L-Serine. 5,10-Methylenetetrahydrofolate + Glycine + H2O <=> Tetrahydrofolate + L-Serine (R00945, EC 2.1.2.1). Catalysed by glycine hydroxymethyltransferase: cgR_1087.
Prunasin => Mandelonitrile. Prunasin + H2O <=> Mandelonitrile + D-Glucose (R02558, EC 3.2.1.21). Catalysed by beta-glucosidase: cgR_0402.
Amygdalin => Prunasin. Prunasin + D-Glucose <=> Amygdalin + H2O (R02985, EC 3.2.1.21). Catalysed by beta-glucosidase: cgR_0402.
Lotaustralin => (2R)-2-Hydroxy-2-methylbutanenitrile. Lotaustralin + H2O <=> (2R)-2-Hydroxy-2-methylbutanenitrile + beta-D-Glucose (R10039, EC 3.2.1.21). Catalysed by beta-glucosidase: cgR_0402.
Linamarin => Acetone cyanohydrin. Linamarin + H2O <=> Acetone cyanohydrin + beta-D-Glucose (R10040, EC 3.2.1.21). Catalysed by beta-glucosidase: cgR_0402.
